Cardiolipin Biosynthesis CL(18:2(9Z,12Z)/16:1(9Z)/22:6(4Z,7Z,10Z,13Z,16Z,19Z)/14:0) (PW300591)

Organism: Mus musculus
Category: Metabolic
Propagated by homology from PW218883

Description:
Cardiolipin (CL) is an important component of the inner mitochondrial membrane where it constitutes about 20% of the total lipid composition. It is essential for the optimal function of numerous enzymes that are involved in mitochondrial energy metabolism (Wikipedia). Cardiolipin biosynthesis occurs mainly in the mitochondria, but there also exists an alternative synthesis route for CDP-diacylglycerol that takes place in the endoplasmic reticulum. This second route may supplement this pathway. All membrane-localized enzymes are coloured dark green in the image. First, dihydroxyacetone phosphate (or glycerone phosphate) from glycolysis is used by the cytosolic enzyme glycerol-3-phosphate dehydrogenase [NAD(+)] to synthesize sn-glycerol 3-phosphate. Second, the mitochondrial outer membrane enzyme glycerol-3-phosphate acyltransferase esterifies an acyl-group to the sn-1 position of sn-glycerol 3-phosphate to form 1-acyl-sn-glycerol 3-phosphate (lysophosphatidic acid or LPA). Third, the enzyme 1-acyl-sn-glycerol-3-phosphate acyltransferase converts LPA into phosphatidic acid (PA or 1,2-diacyl-sn-glycerol 3-phosphate) by esterifying an acyl-group to the sn-2 position of the glycerol backbone. PA is then transferred to the inner mitochondrial membrane to continue cardiolipin synthesis. Fourth, magnesium-dependent phosphatidate cytidylyltransferase catalyzes the conversion of PA into CDP-diacylglycerol. Fifth, CDP-diacylglycerol--glycerol-3-phosphate 3-phosphatidyltransferase synthesizes phosphatidylglycerophosphate (PGP). Sixth, phosphatidylglycerophosphatase and protein-tyrosine phosphatase dephosphorylates PGP to form phosphatidylglycerol (PG). Last, cardiolipin synthase catalyzes the synthesis of cardiolipin by transferring a phosphatidyl group from a second CDP-diacylglycerol to PG. It requires a divalent metal cation cofactor.

Reactions among these elements:
1. Dihydroxyacetone phosphate + NADH => Glycerol 3-phosphate + NAD; catalysed by Glycerol-3-phosphate dehydrogenase [NAD(+)], cytoplasmic (Gpd1)
2. Linoleoyl-CoA + Glycerol 3-phosphate => Coenzyme A + LysoPA(18:2(9Z,12Z)/0:0); catalysed by Glycerol-3-phosphate acyltransferase (Gpam), glycerol-3-phosphate acyltransferase
3. LysoPA(18:2(9Z,12Z)/0:0) + Palmitoleyl-CoA => PA(18:2(9Z,12Z)/16:1(9Z)) + Coenzyme A; catalysed by 1-Acyl-sn-glycerol-3-phosphate acyltransferase epsilon (Agpat5)
4. Cytidine triphosphate + PA(18:2(9Z,12Z)/16:1(9Z)) => Pyrophosphate + CDP-DG(18:2(9Z,12Z)/16:1(9Z)); catalysed by Phosphatidate cytidylyltransferase 2 (Cds2)
5. CDP-DG(18:2(9Z,12Z)/16:1(9Z)) + Glycerol 3-phosphate => PGP(18:2(9Z,12Z)/16:1(9Z)) + Cytidine monophosphate; catalysed by CDP-diacylglycerol--glycerol-3-phosphate 3-phosphatidyltransferase, mitochondrial (Pgs1)

Proteins:
Glycerol-3-phosphate dehydrogenase [NAD(+)], cytoplasmic (Gpd1, P13707); Glycerol-3-phosphate dehydrogenase [NAD(+)], cytoplasmic (Gpd1, Q5DTS5); 1-Acyl-sn-glycerol-3-phosphate acyltransferase epsilon (Agpat5, Q9D1E8); 1-acyl-sn-glycerol-3-phosphate acyltransferase epsilon (Agpat5, Q8CGN6); Phosphatidate cytidylyltransferase 2 (Cds2, Q99L43); Phosphatidate cytidylyltransferase 2 (Cds2, Q6NSU1); CDP-diacylglycerol--glycerol-3-phosphate 3-phosphatidyltransferase, mitochondrial (Pgs1, Q8BHF7); CDP-diacylglycerol--glycerol-3-phosphate 3-phosphatidyltransferase, mitochondrial (Pgs1, Q8R4R7); Phosphatidylglycerophosphatase and protein-tyrosine phosphatase 1 (Ptpmt1, Q66GT5); Phosphatidylglycerophosphatase and protein-tyrosine phosphatase 1 (Ptpmt1, Q9D622); Glycerol-3-phosphate acyltransferase; Cardiolipin synthase

Genes in the diagram:
Gpam, Crls1

Metabolites:
CDP-DG(18:2(9Z,12Z)/16:1(9Z)); Coenzyme A; Cytidine monophosphate; Cytidine triphosphate; Dihydroxyacetone phosphate; Glycerol 3-phosphate; Hydrogen Ion; Linoleoyl-CoA; LysoPA(18:2(9Z,12Z)/0:0); NAD; NADH; PA(18:2(9Z,12Z)/16:1(9Z)); Palmitoleyl-CoA; PG(16:0/16:0); PGP(18:2(9Z,12Z)/16:1(9Z)); Phosphate; Pyrophosphate; Water